Streptococcus_pneumoniae_R6_SEED_model (yw595/SEED): Sialic Acid Metabolism
Organism: Streptococcus pneumoniae R6
7 reactions and 8 genes.

- Acetyl-CoA + D-Glucosamine1-phosphate → CoA + H+ + N-Acetyl-D-glucosamine1-phosphate in the cytosol. Acetyl-CoA:D-glucosamine-1-phosphate N-acetyltransferase (EC 2.3.1.4), encoded by peg.2067.
- UTP + N-Acetyl-D-glucosamine1-phosphate ⇌ PPi + UDP-N-acetylglucosamine in the cytosol. UTP:N-acetyl-alpha-D-glucosamine-1-phosphate uridylyltransferase (EC 2.7.7.23), encoded by peg.2067.
- N-Acetyl-D-glucosamine 6-phosphate ⇌ N-Acetylmannosamine 6-phosphate in the cytosol. N-Acetyl-D-glucosamine 6-phosphate 2-epimerase (EC 5.1.3.9), encoded by (peg.1195) or (peg.1528).
- D-Glucosamine1-phosphate ⇌ D-Glucosamine phosphate in the cytosol. D-Glucosamine 1-phosphate 1,6-phosphomutase (EC 5.4.2.2), encoded by peg.1416.
- H2O + Phosphoenolpyruvate + N-Acetyl-D-mannosamine → Phosphate + H+ + Neu5Ac in the cytosol. N-Acetylneuraminate pyruvate-lyase (pyruvate-phosphorylating) (EC 2.5.1.56), encoded by peg.970.
- Neu5Ac ⇌ Pyruvate + N-Acetyl-D-mannosamine in the cytosol. N-Acetylneuraminate pyruvate-lyase (EC 2.7.1.59, 4.1.3.3, 4.2.1.66), encoded by (peg.1185) or (peg.1519).
- CTP + Neu5Ac → PPi + CMP-N-acetylneuraminate in the cytosol. CTP:N-acylneuraminate cytidylyltransferase (EC 2.7.7.43), encoded by peg.1304.